AGORA2 Streptococcus parasanguinis ATCC 15912: Purine synthesis
Organism: Streptococcus parasanguinis ATCC 15912
11 reactions and 10 genes.

1. adenylsuccinate lyase, EC 4.3.2.2
   N6-(1,2-Dicarboxyethyl)-AMP <=> AMP + Fumarate  (cytosol)
   Genes: (purB [WP_041818395.1] or purB [HMPREF0833_RS07540]) or (purB [HMPREF0833_RS07540] or purB [WP_041818395.1])

2. adenylosuccinate lyase, EC 4.3.2.2
   (S)-2-[5-Amino-1-(5-phospho-D-ribosyl)imidazole-4-carboxamido]succinate <=> 5-Amino-1-(5-Phospho-D-ribosyl)imidazole-4-carboxamide + Fumarate  (cytosol)
   Genes: (purB [HMPREF0833_RS07540] or purB [WP_041818395.1]) or (purB [HMPREF0833_RS07540] or purB [WP_041818395.1])

3. Phosphoribosylaminoimidazolecarboxamide Formyltransferase, EC 2.1.2.3
   10-Formyltetrahydrofolate + 5-Amino-1-(5-Phospho-D-ribosyl)imidazole-4-carboxamide <=> 5-Formamido-1-(5-phospho-D-ribosyl)imidazole-4-carboxamide + 5,6,7,8-Tetrahydrofolate  (cytosol)
   Genes: 760570.3.553_12.peg

4. IMP Cyclohydrolase, EC 2.1.2.3, 3.5.4.10
   H2O + IMP <=> 5-Formamido-1-(5-phospho-D-ribosyl)imidazole-4-carboxamide  (cytosol)
   Genes: 760570.3.553_12.peg

5. Glutamine Phosphoribosyldiphosphate Amidotransferase, EC 2.4.2.14
   L-glutamine + H2O + 5-Phospho-alpha-D-ribose 1-diphosphate => L-glutamate + Diphosphate + 5-Phospho-beta-D-ribosylamine  (cytosol)
   Genes: 760570.3.556.peg

6. phosphoribosylglycinamide synthetase, EC 6.3.4.13
   ATP + Glycine + 5-Phospho-beta-D-ribosylamine => ADP + N1-(5-Phospho-D-ribosyl)glycinamide + H+ + phosphate  (cytosol)
   Genes: 760570.3.551.peg

7. phosphoribosylglycinamide formyltransferase, irreversible, EC 2.1.2.2
   10-Formyltetrahydrofolate + N1-(5-Phospho-D-ribosyl)glycinamide => N2-Formyl-N1-(5-phospho-D-ribosyl)glycinamide + H+ + 5,6,7,8-Tetrahydrofolate  (cytosol)
   Genes: 760570.3.554_3.peg

8. Phosphoribosylformylglycinamidine Synthase, EC 6.3.5.3
   ATP + N2-Formyl-N1-(5-phospho-D-ribosyl)glycinamide + L-glutamine + H2O => ADP + 2-(Formamido)-N1-(5-phospho-D-ribosyl)acetamidine + L-glutamate + H+ + phosphate  (cytosol)
   Genes: 760570.3.557_5_6.peg or 760570.3.557_5_6.peg

9. phosphoribosylaminoimidazole synthase, EC 6.3.3.1
   ATP + 2-(Formamido)-N1-(5-phospho-D-ribosyl)acetamidine => ADP + 5-amino-1-(5-phospho-D-ribosyl)imidazole + 2 H+ + phosphate  (cytosol)
   Genes: 760570.3.555_8.peg

10. Phosphoribosylaminoimidazole carboxylase, EC 4.1.1.21
   5-amino-1-(5-phospho-D-ribosyl)imidazole + ATP + Bicarbonate => 5-amino-1-(5-phospho-D-ribosyl)imidazole-4-carboxylate + ADP + H+ + phosphate  (cytosol)
   Genes: 760570.3.549_9.peg or 760570.3.550_22.peg

11. phosphoribosylaminoimidazolesuccinocarboxamide synthase, EC 6.3.2.6
   5-amino-1-(5-phospho-D-ribosyl)imidazole-4-carboxylate + L-aspartate + ATP => (S)-2-[5-Amino-1-(5-phospho-D-ribosyl)imidazole-4-carboxamido]succinate + ADP + H+ + phosphate  (cytosol)
   Genes: 760570.3.558_10.peg

Genes: purB, 760570.3.553_12.peg, 760570.3.549_9.peg, 760570.3.550_22.peg, 760570.3.554_3.peg, 760570.3.556.peg, 760570.3.551.peg, 760570.3.555_8.peg, 760570.3.558_10.peg, 760570.3.557_5_6.peg